One subsystem of AGORA2 Cronobacter sakazakii ES35, a genome-scale metabolic model of Cronobacter sakazakii ES35, version 2.01: 3 reactions and 5 genes.

1. Acetyl-CoA:cortisol O-acetyltransferase
   Acetyl-CoA + cortisol ⇌ CoA + Hydrocortisone acetate  (cytosol)
   Genes: cysE [WP_004388495.1]

2. 3alpha,7alpha,24-trihydroxy-5beta-cholestanoyl-CoA oxidoreductase (NAD)
   25(S)-trihydroxycoprostanoyl-CoA + NAD+ ⇌ 3a,7a-Dihydroxy-5b-24-oxocholestanoyl-CoA + H+ + NADH  (cytosol)
   Genes: UQ1_RS0115660 or UQ1_RS0103165 or WP_071601443.1

3. cholesterol ester acylhydrolase
   H2O + cholesterol ester ⇌ R total 2 position + cholesterol + H+  (cytosol)
   Genes: WP_007870164.1

Genes: cysE, UQ1_RS0115660, UQ1_RS0103165, WP_071601443.1, WP_007870164.1

Subsystem: Steroid metabolism